A KEGG organism pathway
Organism: Janthinobacterium sp. B9-8 (Prokaryotes > Bacteria > Betaproteobacteria > Janthinobacterium)
The steps and any description are KEGG's general ones. This genome's genes are matched to them by orthology.

Reactions
- L-Methionine => S-Adenosyl-L-methionine. Orthophosphate + Diphosphate + S-Adenosyl-L-methionine <=> ATP + L-Methionine + H2O (R00177, EC 2.5.1.6). Catalysed by S-adenosylmethionine synthetase: VN23_19935.
- 3-Dehydroshikimate => 3,5-Dehydroshikimate. 3-Dehydroshikimate + NADP+ <=> 3,5-Dehydroshikimate + NADPH + H+ (R12885, EC 1.1.1.25). Catalysed by shikimate dehydrogenase: aroE (VN23_21165).

This pathway is Biosynthesis of various plant secondary metabolites - Janthinobacterium sp. B9-8.
KEGG pathway jab00999
Class: Metabolism > Biosynthesis of other secondary metabolites
